Cardiolipin Biosynthesis CL(18:4(6Z,9Z,12Z,15Z)/20:4(5Z,8Z,11Z,14Z)/16:1(9Z)/20:3(11Z,14Z,17Z)) (SMP0335572, PW341307)

Organism: Mus musculus
Category: Metabolite Pathway / Metabolic
Propagated by homology from PW251750

Description
Cardiolipin (CL) is an important component of the inner mitochondrial membrane where it constitutes about 20% of the total lipid composition. It is essential for the optimal function of numerous enzymes that are involved in mitochondrial energy metabolism (Wikipedia). Cardiolipin biosynthesis occurs mainly in the mitochondria, but there also exists an alternative synthesis route for CDP-diacylglycerol that takes place in the endoplasmic reticulum. This second route may supplement this pathway. All membrane-localized enzymes are coloured dark green in the image. First, dihydroxyacetone phosphate (or glycerone phosphate) from glycolysis is used by the cytosolic enzyme glycerol-3-phosphate dehydrogenase [NAD(+)] to synthesize sn-glycerol 3-phosphate. Second, the mitochondrial outer membrane enzyme glycerol-3-phosphate acyltransferase esterifies an acyl-group to the sn-1 position of sn-glycerol 3-phosphate to form 1-acyl-sn-glycerol 3-phosphate (lysophosphatidic acid or LPA). Third, the enzyme 1-acyl-sn-glycerol-3-phosphate acyltransferase converts LPA into phosphatidic acid (PA or 1,2-diacyl-sn-glycerol 3-phosphate) by esterifying an acyl-group to the sn-2 position of the glycerol backbone. PA is then transferred to the inner mitochondrial membrane to continue cardiolipin synthesis. Fourth, magnesium-dependent phosphatidate cytidylyltransferase catalyzes the conversion of PA into CDP-diacylglycerol. Fifth, CDP-diacylglycerol--glycerol-3-phosphate 3-phosphatidyltransferase synthesizes phosphatidylglycerophosphate (PGP). Sixth, phosphatidylglycerophosphatase and protein-tyrosine phosphatase dephosphorylates PGP to form phosphatidylglycerol (PG). Last, cardiolipin synthase catalyzes the synthesis of cardiolipin by transferring a phosphatidyl group from a second CDP-diacylglycerol to PG. It requires a divalent metal cation cofactor.

Proteins
Glycerol-3-phosphate dehydrogenase [NAD(+)], cytoplasmic (Gpd1, P13707); Glycerol-3-phosphate dehydrogenase [NAD(+)], cytoplasmic (Gpd1, Q5DTS5); 1-Acyl-sn-glycerol-3-phosphate acyltransferase epsilon (Agpat5, Q9D1E8); 1-acyl-sn-glycerol-3-phosphate acyltransferase epsilon (Agpat5, Q8CGN6); Phosphatidate cytidylyltransferase 2 (Cds2, Q99L43); Phosphatidate cytidylyltransferase 2 (Cds2, Q6NSU1); CDP-diacylglycerol--glycerol-3-phosphate 3-phosphatidyltransferase, mitochondrial (Pgs1, Q8BHF7); CDP-diacylglycerol--glycerol-3-phosphate 3-phosphatidyltransferase, mitochondrial (Pgs1, Q8R4R7); Phosphatidylglycerophosphatase and protein-tyrosine phosphatase 1 (Ptpmt1, Q66GT5); Phosphatidylglycerophosphatase and protein-tyrosine phosphatase 1 (Ptpmt1, Q9D622); Glycerol-3-phosphate acyltransferase; Cardiolipin synthase

Genes in the diagram
Gpam, Crls1

Metabolites
Arachidonyl-CoA; Coenzyme A; Cytidine monophosphate; Cytidine triphosphate; Dihydroxyacetone phosphate; Glycerol 3-phosphate; Hydrogen Ion; LysoPA(18:4(6Z,9Z,12Z,15Z)/0:0); NAD; NADH; PA(18:4(6Z,9Z,12Z,15Z)/20:4(5Z,8Z,11Z,14Z)); PG(16:0/16:0); Phosphate; Pyrophosphate; Stearidonoyl-CoA; Water

Reactions among these elements
1. Dihydroxyacetone phosphate + NADH => Glycerol 3-phosphate + NAD; enzyme: Glycerol-3-phosphate dehydrogenase [NAD(+)], cytoplasmic (Gpd1)
2. Stearidonoyl-CoA + Glycerol 3-phosphate => Coenzyme A + LysoPA(18:4(6Z,9Z,12Z,15Z)/0:0); enzyme: Glycerol-3-phosphate acyltransferase (Gpam)
3. LysoPA(18:4(6Z,9Z,12Z,15Z)/0:0) + Arachidonyl-CoA => Coenzyme A + PA(18:4(6Z,9Z,12Z,15Z)/20:4(5Z,8Z,11Z,14Z)); enzyme: 1-Acyl-sn-glycerol-3-phosphate acyltransferase epsilon

References
PMID 3027100, PMID 3755721, PMID 3015943, PMID 1721057, PMID 16682971, PMID 16141072